glycerol degradation I in an organism or community that the file does not name
Subsystem of bin_169 (David-Lee86/min-com-choc), a genome-scale metabolic model of an organism or community that the file does not name. It holds 3 reactions and 8 genes.

reaction | equation | compartment | EC | gene rule | PMID
TRANS-RXN-131: glycerol transport in/out via diffusion reversible | glycerol [extracellular] → glycerol [cytosol] | several | - | - | -
GLYCEROL-KIN-RXN: ATP:glycerol 3-phosphotransferase | glycerol + ATP → H+ + sn-glycerol 3-phosphate + ADP | cytosol | - | (bin_169_contig6_85738_87216_-) or (bin_169_contig59_69563_70957_+) | -
RXN-15745: DL-glycerol 3-phosphate oxidase (misleading) | an electron-transfer quinone + sn-glycerol 3-phosphate → an electron-transfer quinol + glycerone phosphate | cytosol | - | (bin_169_contig22_44198_45343_-) or (bin_169_contig48_101040_102548_+) or (bin_169_contig22_33383_33907_-) or (bin_169_contig22_32517_33323_-) or (bin_169_contig22_32156_32368_-) or (bin_169_contig22_45343_45723_-) | -

Genes: bin_169_contig22_44198_45343_-, bin_169_contig48_101040_102548_+, bin_169_contig22_33383_33907_-, bin_169_contig22_32517_33323_-, bin_169_contig22_32156_32368_-, bin_169_contig22_45343_45723_-, bin_169_contig6_85738_87216_-, bin_169_contig59_69563_70957_+